Cardiolipin Biosynthesis CL(11:0/17:0/18:0/25:0) (SMP0610430)

Organism: Rattus norvegicus
Category: Metabolite Pathway / Metabolic
Propagated by homology from SMP0184916

Summary
Cardiolipin (CL) is an important component of the inner mitochondrial membrane where it constitutes about 20% of the total lipid composition. It is essential for the optimal function of numerous enzymes that are involved in mitochondrial energy metabolism (Wikipedia). Cardiolipin biosynthesis occurs mainly in the mitochondria, but there also exists an alternative synthesis route for CDP-diacylglycerol that takes place in the endoplasmic reticulum. This second route may supplement this pathway. All membrane-localized enzymes are coloured dark green in the image. First, dihydroxyacetone phosphate (or glycerone phosphate) from glycolysis is used by the cytosolic enzyme glycerol-3-phosphate dehydrogenase [NAD(+)] to synthesize sn-glycerol 3-phosphate. Second, the mitochondrial outer membrane enzyme glycerol-3-phosphate acyltransferase esterifies an acyl-group to the sn-1 position of sn-glycerol 3-phosphate to form 1-acyl-sn-glycerol 3-phosphate (lysophosphatidic acid or LPA). Third, the enzyme 1-acyl-sn-glycerol-3-phosphate acyltransferase converts LPA into phosphatidic acid (PA or 1,2-diacyl-sn-glycerol 3-phosphate) by esterifying an acyl-group to the sn-2 position of the glycerol backbone. PA is then transferred to the inner mitochondrial membrane to continue cardiolipin synthesis. Fourth, magnesium-dependent phosphatidate cytidylyltransferase catalyzes the conversion of PA into CDP-diacylglycerol. Fifth, CDP-diacylglycerol--glycerol-3-phosphate 3-phosphatidyltransferase synthesizes phosphatidylglycerophosphate (PGP). Sixth, phosphatidylglycerophosphatase and protein-tyrosine phosphatase dephosphorylates PGP to form phosphatidylglycerol (PG). Last, cardiolipin synthase catalyzes the synthesis of cardiolipin by transferring a phosphatidyl group from a second CDP-diacylglycerol to PG. It requires a divalent metal cation cofactor.

References
PMID 15057822, PMID 22673903, PMID 15489334, PMID 15632090